SRR9275485.asm1 (Gibbons-Lab/2021_microbiome_course_data): Carbohydrate Metabolism
Organism: an organism or community that the file does not name
8 reactions and 5 genes.
The model file names no subsystems; reactions are grouped by the subsystem or pathway that their identifiers have in BiGG, VMH, KEGG or MetaCyc, so a group may be only a fragment of its pathway.

- Acetate + ATP => Acetyl adenylate + Diphosphate in the cytosol. Acetate CoA ligase AMP-forming, encoded by k141_14_18.
- Acetyl adenylate + Coenzyme A <=> Acetyl-CoA + AMP in the cytosol. Acetyl adenylate CoA ligase AMP-forming, encoded by k141_14_18.
- D-Glucose <=> Beta-D-Glucose in the cytosol. Alpha-D-Glucose 1-epimerase, encoded by k141_136_17.
- ATP + Beta-D-Glucose => ADP + Beta D glucose 6 phosphate + H+ in the cytosol. ATP D-glucose 6-phosphotransferase, encoded by k141_156_21.
- ATP + D-Gluconate => 6-Phospho-D-gluconate + ADP + H+ in the cytosol. Gluconokinase, no gene assigned.
- Alpha D-glucose <=> D-Glucose in the cytosol. Aldose 1-epimerase (EC 5.1.3.3), encoded by k141_103_129.
- ATP + D-Glucose => ADP + D-Glucose 6-phosphate + H+ in the cytosol. Hexokinase (D-glucose:ATP), encoded by k141_156_21.
- ATP + Deamino-NAD+ + Ammonium => AMP + Nicotinamide adenine dinucleotide + Diphosphate + H+ in the cytosol. NAD synthase (nh3), encoded by k141_89_25.